KBase model GCF_001652485.1: Peptidoglycan biosynthesis
Organism: Brucella pseudogrignonensis
7 reactions and 4 genes.
The model file names no subsystems; reactions are grouped by the subsystem or pathway that their identifiers have in BiGG, VMH, KEGG or MetaCyc, so a group may be only a fragment of its pathway.

reaction | equation | compartment | EC | gene rule | PMID
rxn03901_c0: Undecaprenyl-diphosphate phosphohydrolase | H2O + Bactoprenyl diphosphate => Phosphate + 2 H+ + Undecaprenylphosphate | cytosol | 3.6.1.27 | A8A54_RS08220 | -
rxn03903_c0: UDPMurAc(oyl-L-Ala-D-gamma-Glu-L-Lys-D-Ala-D-Ala):undecaprenyl-phosphate phospho-N-acetylmuramoyl-pentapeptide-transferase | Undecaprenylphosphate + UDPMurAc(oyl-L-Ala-D-gamma-Glu-L-Lys-D-Ala-D-Ala) <=> UMP + MurAc(oyl-L-Ala-D-gamma-Glu-L-Lys-D-Ala-D-Ala)-diphospho- undecaprenol | cytosol | 2.7.8.13 | A8A54_RS06700 | -
rxn03904_c0: UDP-N-acetylmuramoyl-L-alanyl-gamma-D-glutamyl-meso-2,6-diaminopimeloyl-D-alanyl-D-alanine:undecaprenyl-phosphate phospho-N-acetylmuramoyl-pentapeptide-transferase | Undecaprenylphosphate + UDP-N-acetylmuramoyl-L-alanyl-D-glutamyl-6-carboxy-L-lysyl-D-alanyl- D-alanine <=> UMP + Undecaprenyl-diphospho-N-acetylmuramoyl-L-alanyl-D-glutamyl-meso-2-6-diaminopimeloyl-D-alanyl-D-alanine | cytosol | 2.7.8.13 | A8A54_RS06700 | -
rxn03408_c0: UDP-N-acetyl-D-glucosamine:undecaprenyl-diphospho-N-acetylmuramoyl-L-alanyl-gamma-D-glutamyl-meso-2,6-diaminopimeloyl-D-alanyl-D-alanine 4-beta-N-acetylglucosaminlytransferase | UDP-N-acetylglucosamine + Undecaprenyl-diphospho-N-acetylmuramoyl-L-alanyl-D-glutamyl-meso-2-6-diaminopimeloyl-D-alanyl-D-alanine <=> UDP + Undecaprenyl-diphospho-N-acetylmuramoyl--N-acetylglucosamine-L-ala-D-glu-meso-2-6-diaminopimeloyl-D-ala-D-ala | cytosol | 2.4.1.227 | A8A54_RS06685 | -
rxn03409_c0: Undecaprenyl-diphospho-N-acetylmuramoyl-(N-acetylglucosamine)- | ATP + NH3 + Undecaprenyl-diphospho-N-acetylmuramoyl--N-acetylglucosamine-L-ala-D-glu-meso-2-6-diaminopimeloyl-D-ala-D-ala => ADP + Phosphate + H+ + Undecaprenyl-diphospho-N-acetylmuramoyl-(N-acetylglucosamine)-L-alanyl-D-glutaminyl-meso-2,6-diaminopimeloyl-D-alanyl-D-alanine | cytosol | 6.3.1.2 | A8A54_RS04635 | -
rxn03933_c0: UDP-N-acetyl-D-glucosamine:N-acetyl-alpha-D-muramyl(oyl-L-Ala-gamma-D-Glu-L-Lys-D-Ala-D-Ala)-diphosphoundecaprenol 4-beta-N-acetylglucosaminlytransferase | UDP-N-acetylglucosamine + MurAc(oyl-L-Ala-D-gamma-Glu-L-Lys-D-Ala-D-Ala)-diphospho- undecaprenol <=> UDP + Undecaprenyl-diphospho-N-acetylmuramoyl-(N-acetylglucosamine)-L-alanyl-gamma-D-glutamyl-L-lysyl-D-alanyl-D-alanine | cytosol | 2.4.1.227 | A8A54_RS06685 | -
rxn03407_c0: Undecaprenyl-diphospho-N-acetylmuramoyl-(N-acetylglucosamine)-L-alanyl-gamma-D-glutamyl-L-lysyl-D-alanyl-D-alanine:ammonia ligase (ADP-forming) | ATP + NH3 + Undecaprenyl-diphospho-N-acetylmuramoyl-(N-acetylglucosamine)-L-alanyl-gamma-D-glutamyl-L-lysyl-D-alanyl-D-alanine => ADP + Phosphate + H+ + Undecaprenyl-diphospho-N-acetylmuramoyl-(N-acetylglucosamine)-L-alanyl-D-isoglutaminyl-L-lysyl-D-alanyl-D-alanine | cytosol | 6.3.5.- | A8A54_RS04635 | -